De Novo Triacylglycerol Biosynthesis TG(22:1(13Z)/15:0/22:1(13Z)) (SMP0023413, PW024288)

Organism: Homo sapiens
Category: Metabolic

Description:
A triglyceride (TG, triacylglycerol, TAG, or triacylglyceride) is an ester derived from glycerol and three fatty acids. Triglycerides are the main constituents of body fat in humans and other animals, as well as vegetable fat. They are also present in the blood to enable the bidirectional transference of adipose fat and blood glucose from the liver, and are a major component of human skin oils. (Wikipedia) De novo biosynthesis of triglycerides is also known as the phosphatidic acid pathway, and it is mainly associated with the liver and adipose tissue. All membrane-localized enzymes are coloured dark green in the image. First, dihydroxyacetone phosphate (or glycerone phosphate) from glycolysis is used by the cytosolic enzyme glycerol-3-phosphate dehydrogenase [NAD(+)] to synthesize sn-glycerol 3-phosphate. Second, the mitochondrial outer membrane enzyme glycerol-3-phosphate acyltransferase esterifies an acyl-group to the sn-1 position of sn-glycerol 3-phosphate to form 1-acyl-sn-glycerol 3-phosphate (lysophosphatidic acid or LPA). The next three steps are localized to the endoplasmic reticulum membrane. The enzyme 1-acyl-sn-glycerol-3-phosphate acyltransferase converts LPA into phosphatidic acid (1,2-diacyl-sn-glycerol 3-phosphate) by esterifying an acyl-group to the sn-2 position of the glycerol backbone. Next, magnesium-dependent phosphatidate phosphatase catalyzes the conversion of phosphatidic acid into diacylglycerol. Last, the enzyme diacylglycerol O-acyltransferase synthesizes triacylglycerol from diacylglycerol and a fatty acyl-CoA.

Proteins:
Glycerol-3-phosphate acyltransferase 1, mitochondrial (GPAM, Q9HCL2); Glycerol-3-phosphate dehydrogenase [NAD(+)], cytoplasmic (GPD1, P21695); 1-acyl-sn-glycerol-3-phosphate acyltransferase alpha (AGPAT1, Q99943); Diacylglycerol O-acyltransferase 1 (DGAT1, O75907); Phosphatidate phosphatase LPIN1 (LPIN1, Q14693)

Metabolites:
Coenzyme A; DG(22:1(13Z)/15:0/0:0); Dihydroxyacetone phosphate; Erucoyl-CoA; Glycerol 3-phosphate; Hydrogen Ion; LPA(22:1(13Z)/0:0); NAD; NADH; PA(22:1(13Z)/15:0); Pentadecanoyl-CoA; Phosphate; TG(22:1(13Z)/15:0/22:1(13Z)); Water

Steps:
1. NADH + Dihydroxyacetone phosphate + Hydrogen Ion => NAD + Glycerol 3-phosphate; catalysed by Glycerol-3-phosphate dehydrogenase [NAD(+)], cytoplasmic (GPD1)
2. Glycerol 3-phosphate + Erucoyl-CoA => Coenzyme A + LPA(22:1(13Z)/0:0); catalysed by Glycerol-3-phosphate acyltransferase 1, mitochondrial (GPAM)
3. LPA(22:1(13Z)/0:0) + Pentadecanoyl-CoA => Coenzyme A + PA(22:1(13Z)/15:0); catalysed by 1-acyl-sn-glycerol-3-phosphate acyltransferase alpha (AGPAT1)
4. Water + PA(22:1(13Z)/15:0) => DG(22:1(13Z)/15:0/0:0) + Phosphate; catalysed by Phosphatidate phosphatase LPIN1 (LPIN1)
5. DG(22:1(13Z)/15:0/0:0) + Erucoyl-CoA => Coenzyme A + TG(22:1(13Z)/15:0/22:1(13Z)); catalysed by Diacylglycerol O-acyltransferase 1 (DGAT1)

Linked pathways:
Glycolysis via Dihydroxyacetone phosphate

References:
PMID 18238778, PMID 21873652, PMID 16214399, PMID 8944226, PMID 24549054, PMID 7772607, PMID 14702039, PMID 17974005